Nucleotide metabolism - Aeromonas rivuli
KEGG pathway ariv01232
Organism: Aeromonas rivuli (Prokaryotes > Bacteria > other Gammaproteobacteria > Aeromonas)
Derived from the reference map by orthology, which does not show that the pathway is active here.
Class: Pathway map

[Deoxyribonucleotide biosynthesis, ADP/GDP/CDP/UDP => dATP/dGTP/dCTP/dUTP (module M00053, complete in this genome)]
1. ADP => dADP. dADP + Thioredoxin disulfide + H2O <=> Thioredoxin + ADP (R02017, EC 1.17.4.1). Catalysed by ribonucleoside-diphosphate reductase alpha chain: nrdA (KYK33_09855); ribonucleoside-diphosphate reductase beta chain: nrdB (KYK33_09850).
2. dADP <=> dATP. ATP + dADP <=> ADP + dATP (R01137, EC 2.7.4.6). Catalysed by nucleoside-diphosphate kinase: ndk (KYK33_08450).
3. New starting compound: GDP => dGDP. dGDP + Thioredoxin disulfide + H2O <=> GDP + Thioredoxin (R02019, EC 1.17.4.1). Catalysed by ribonucleoside-diphosphate reductase alpha chain: nrdA; ribonucleoside-diphosphate reductase beta chain: nrdB.
4. dGDP <=> dGTP. ATP + dGDP <=> ADP + dGTP (R01857, EC 2.7.4.6). Catalysed by nucleoside-diphosphate kinase: ndk.
5. New starting compound: CDP => dCDP. dCDP + Thioredoxin disulfide + H2O <=> Thioredoxin + CDP (R02024, EC 1.17.4.1). Catalysed by ribonucleoside-diphosphate reductase alpha chain: nrdA; ribonucleoside-diphosphate reductase beta chain: nrdB.
6. dCDP <=> dCTP. ATP + dCDP <=> ADP + dCTP (R02326, EC 2.7.4.6). Catalysed by nucleoside-diphosphate kinase: ndk.
7. New starting compound: UDP <=> dUDP. dUDP + Thioredoxin disulfide + H2O <=> Thioredoxin + UDP (R02018, EC 1.17.4.1). Catalysed by ribonucleoside-diphosphate reductase alpha chain: nrdA; ribonucleoside-diphosphate reductase beta chain: nrdB.
8. dUDP <=> dUTP. ATP + dUDP <=> ADP + dUTP (R02331, EC 2.7.4.6). Catalysed by nucleoside-diphosphate kinase: ndk.

[Pyrimidine deoxyribonucleotide biosynthesis, UDP => dTTP (module M00938, complete in this genome)]
1. UDP <=> dUDP. Reaction R02018 (nrdA, nrdB), as in step 7 of module M00053.
2. dUDP <=> dUTP. Reaction R02331 (ndk), as in step 8 of module M00053.
3. dUTP => dUMP. dUTP + H2O <=> dUMP + Diphosphate (R02100, EC 3.6.1.23). Catalysed by dUTP diphosphatase: dut (KYK33_19455).
4. dUMP => dTMP. dUMP + 5,10-Methylenetetrahydrofolate <=> Dihydrofolate + dTMP (R02101, EC 2.1.1.45). Catalysed by thymidylate synthase: thyA (KYK33_17290).
5. dTMP => dTDP. ATP + dTMP <=> ADP + dTDP (R02094, EC 2.7.4.9). Catalysed by dTMP kinase: tmk (KYK33_10295).
6. dTDP <=> dTTP. ATP + dTDP <=> ADP + dTTP (R02093, EC 2.7.4.6). Catalysed by nucleoside-diphosphate kinase: ndk.

[Guanine ribonucleotide biosynthesis, IMP => GDP,GTP (module M00050, complete in this genome)]
1. IMP => Xanthosine 5'-phosphate. IMP + NAD+ + H2O <=> Xanthosine 5'-phosphate + NADH + H+ (R01130, EC 1.1.1.205). Catalysed by IMP dehydrogenase: guaB (KYK33_10510).
2. Xanthosine 5'-phosphate => GMP. ATP + Xanthosine 5'-phosphate + Ammonia <=> AMP + Diphosphate + GMP (R01230, EC 6.3.5.2). Catalysed by GMP synthase (glutamine-hydrolysing): guaA (KYK33_10505). Alternatively: ATP + Xanthosine 5'-phosphate + L-Glutamine + H2O <=> AMP + Diphosphate + GMP + L-Glutamate (R01231, EC 6.3.5.2). Catalysed by GMP synthase (glutamine-hydrolysing): guaA.
3. GMP <=> GDP. ATP + GMP <=> ADP + GDP (R00332, EC 2.7.4.8). Catalysed by guanylate kinase: gmk (KYK33_00305).
4. GDP <=> GTP. ATP + GDP <=> ADP + GTP (R00330, EC 2.7.4.6). Catalysed by nucleoside-diphosphate kinase: ndk.

[Pyrimidine ribonucleotide biosynthesis, UMP => UDP/UTP,CDP/CTP (module M00052, complete in this genome)]
1. UMP <=> UDP. ATP + UMP <=> ADP + UDP (R00158, EC 2.7.4.22). Catalysed by uridylate kinase: pyrH (KYK33_14855).
2. UDP <=> UTP. ATP + UDP <=> ADP + UTP (R00156, EC 2.7.4.6). Catalysed by nucleoside-diphosphate kinase: ndk.
3. UTP => CTP. ATP + UTP + Ammonia <=> ADP + Orthophosphate + CTP (R00571, EC 6.3.4.2). Catalysed by CTP synthase: pyrG (KYK33_16650). Alternatively: ATP + UTP + L-Glutamine + H2O <=> ADP + Orthophosphate + CTP + L-Glutamate (R00573, EC 6.3.4.2). Catalysed by CTP synthase: pyrG.
4. CTP <=> CDP. ATP + CDP <=> ADP + CTP (R00570, EC 2.7.4.6). Catalysed by nucleoside-diphosphate kinase: ndk.

[Adenine ribonucleotide biosynthesis, IMP => ADP,ATP (module M00049, complete in this genome)]
1. IMP => N6-(1,2-Dicarboxyethyl)-AMP. GTP + IMP + L-Aspartate <=> GDP + Orthophosphate + N6-(1,2-Dicarboxyethyl)-AMP (R01135, EC 6.3.4.4). Catalysed by adenylosuccinate synthase: KYK33_06285.
2. N6-(1,2-Dicarboxyethyl)-AMP => AMP. N6-(1,2-Dicarboxyethyl)-AMP <=> Fumarate + AMP (R01083, EC 4.3.2.2). Catalysed by adenylosuccinate lyase: purB (KYK33_13635).
3. AMP <=> ADP. ATP + AMP <=> 2 ADP (R00127, EC 2.7.4.3). Catalysed by adenylate kinase: adk (KYK33_11050).
4. ADP <=> ATP. ATP + NDP <=> ADP + Nucleoside triphosphate (R00331, EC 2.7.4.6). Catalysed by nucleoside-diphosphate kinase: ndk.

[Adenine ribonucleotide degradation, AMP => Urate (module M00958, partly present)]
1. AMP => IMP. Reaction R00181. No gene is listed for this step.
2. IMP => Inosine. IMP + H2O <=> Inosine + Orthophosphate (R01126, EC 3.1.3.5, 3.1.3.-). Catalysed by 5'-nucleotidase: KYK33_09160; 5'-nucleotidase: KYK33_08265; 5'/3'-nucleotidase: surE (KYK33_16620); 5'-nucleotidase / UDP-sugar diphosphatase: ushA (KYK33_05285); GMP/IMP 5'-nucleotidase: yrfG (KYK33_17820).
3. From the substrate of step 1: AMP => Adenosine. AMP + H2O <=> Adenosine + Orthophosphate (R00183, EC 3.1.3.5). Catalysed by 5'-nucleotidase: KYK33_09160; 5'-nucleotidase: KYK33_08265; 5'/3'-nucleotidase: surE; 5'-nucleotidase / UDP-sugar diphosphatase: ushA.
4. Adenosine => Inosine. Adenosine + H2O <=> Inosine + Ammonia (R01560, EC 3.5.4.4). Catalysed by adenosine deaminase: add (KYK33_00885); purine-nucleoside/S-methyl-5'-thioadenosine phosphorylase / adenosine deaminase: pgeF (KYK33_18780).
5. Inosine <=> Hypoxanthine. Inosine + Orthophosphate <=> Hypoxanthine + alpha-D-Ribose 1-phosphate (R01863, EC 2.4.2.1). Catalysed by purine-nucleoside phosphorylase: deoD (KYK33_03370); purine-nucleoside/S-methyl-5'-thioadenosine phosphorylase / adenosine deaminase: pgeF; purine/pyrimidine-nucleoside phosphorylase: KYK33_09190.
6. Hypoxanthine => Xanthine. Reaction R01768 or R01769. No gene is listed for this step.
7. Xanthine => Urate. Reaction R02103 or R02107. No gene is listed for this step.

[Guanine ribonucleotide degradation, GMP => Urate (module M00959, partly present)]
1. GMP => Guanosine. GMP + H2O <=> Guanosine + Orthophosphate (R01227, EC 3.1.3.5, 3.1.3.-). Catalysed by 5'-nucleotidase: KYK33_09160; 5'-nucleotidase: KYK33_08265; 5'/3'-nucleotidase: surE; 5'-nucleotidase / UDP-sugar diphosphatase: ushA; GMP/IMP 5'-nucleotidase: yrfG.
2. Guanosine <=> Guanine. Guanosine + Orthophosphate <=> Guanine + alpha-D-Ribose 1-phosphate (R02147, EC 2.4.2.1). Catalysed by purine-nucleoside phosphorylase: deoD; purine-nucleoside/S-methyl-5'-thioadenosine phosphorylase / adenosine deaminase: pgeF; purine/pyrimidine-nucleoside phosphorylase: KYK33_09190.
3. Guanine => Xanthine. Guanine + H2O <=> Xanthine + Ammonia (R01676, EC 3.5.4.3). Catalysed by guanine deaminase: KYK33_12885.
4. Xanthine => Urate. Reaction R02103 or R02107. No gene is listed for this step.

[Further reactions]
- AMP => Adenine. AMP + H2O <=> Adenine + D-Ribose 5-phosphate (R00182, EC 3.2.2.4). Catalysed by pyrimidine/purine-5'-nucleotide nucleosidase: ppnN (KYK33_14965).
- Adenine <=> AMP. AMP + Diphosphate <=> Adenine + 5-Phospho-alpha-D-ribose 1-diphosphate (R00190, EC 2.4.2.7). Catalysed by adenine phosphoribosyltransferase: apt (KYK33_10685).
- Adenine => Hypoxanthine. Adenine + H2O <=> Hypoxanthine + Ammonia (R01244, EC 3.5.4.2). Catalysed by adenine deaminase: KYK33_08270.
- Hypoxanthine => IMP. IMP + Diphosphate <=> Hypoxanthine + 5-Phospho-alpha-D-ribose 1-diphosphate (R01132, EC 2.4.2.8). Catalysed by hypoxanthine phosphoribosyltransferase: hpt (KYK33_04070).
- GMP => IMP. IMP + Ammonia + NADP+ <=> GMP + NADPH + H+ (R01134, EC 1.7.1.7). Catalysed by GMP reductase: KYK33_15645.
- dGTP => Deoxyguanosine. dGTP + H2O <=> Deoxyguanosine + Triphosphate (R01856, EC 3.1.5.1). Catalysed by dGTPase: dgt (KYK33_04460).
- dGMP => Deoxyguanosine. dGMP + H2O <=> Deoxyguanosine + Orthophosphate (R01968, EC 3.1.3.5, 3.1.3.89). Catalysed by 5'-nucleotidase: KYK33_09160; 5'-nucleotidase: KYK33_08265; 5'/3'-nucleotidase: surE; 5'-deoxynucleotidase: yfbR (KYK33_11135); 5'-nucleotidase / UDP-sugar diphosphatase: ushA.
- Deoxyguanosine <=> Guanine. Deoxyguanosine + Orthophosphate <=> Guanine + 2-Deoxy-D-ribose 1-phosphate (R01969, EC 2.4.2.1). Catalysed by purine-nucleoside phosphorylase: deoD.
- Guanine => GMP. GMP + Diphosphate <=> Guanine + 5-Phospho-alpha-D-ribose 1-diphosphate (R01229, EC 2.4.2.22, 2.4.2.8). Catalysed by hypoxanthine phosphoribosyltransferase: hpt; xanthine phosphoribosyltransferase: gpt (KYK33_04835).
- dGMP <=> dGDP. ATP + dGMP <=> ADP + dGDP (R02090, EC 2.7.4.8). Catalysed by guanylate kinase: gmk.
- CMP => Cytosine. CMP + H2O <=> Cytosine + D-Ribose 5-phosphate (R00510, EC 3.2.2.10). Catalysed by pyrimidine/purine-5'-nucleotide nucleosidase: ppnN.
- Cytosine => Uracil. Cytosine + H2O <=> Uracil + Ammonia (R00974, EC 3.5.4.1). Catalysed by cytosine/creatinine deaminase: KYK33_19880.
- Uracil => UMP. UMP + Diphosphate <=> Uracil + 5-Phospho-alpha-D-ribose 1-diphosphate (R00966, EC 2.4.2.9). Catalysed by uracil phosphoribosyltransferase: upp (KYK33_07720).
- UMP => Uridine. UMP + H2O <=> Uridine + Orthophosphate (R00963, EC 3.1.3.5, 3.1.3.-). Catalysed by 5'-nucleotidase: KYK33_09160; 5'-nucleotidase: KYK33_08265; 5'/3'-nucleotidase: surE; pyrimidine 5'-nucleotidase: yjjG (KYK33_09705); 5'-nucleotidase / UDP-sugar diphosphatase: ushA.
- Uridine => UMP. ATP + Uridine <=> ADP + UMP (R00964, EC 2.7.1.48). Catalysed by uridine kinase: udk (KYK33_09790).
- UMP => Uracil. UMP + H2O <=> Uracil + D-Ribose 5-phosphate (R12955, EC 3.2.2.10). Catalysed by pyrimidine/purine-5'-nucleotide nucleosidase: ppnN.
- Uridine => UMP. GTP + Uridine <=> GDP + UMP (R00968, EC 2.7.1.48). Catalysed by uridine kinase: udk.
- Uridine <=> Uracil. Uridine + Orthophosphate <=> Uracil + alpha-D-Ribose 1-phosphate (R01876, EC 2.4.2.2, 2.4.2.3). Catalysed by uridine phosphorylase: udp (KYK33_07185); purine/pyrimidine-nucleoside phosphorylase: KYK33_09190.
- CMP => Cytidine. CMP + H2O <=> Cytidine + Orthophosphate (R00511, EC 3.1.3.5, 3.1.3.-). Catalysed by 5'-nucleotidase: KYK33_09160; 5'-nucleotidase: KYK33_08265; 5'/3'-nucleotidase: surE; pyrimidine 5'-nucleotidase: yjjG; 5'-nucleotidase / UDP-sugar diphosphatase: ushA.
- Cytidine => CMP. ATP + Cytidine <=> ADP + CMP (R00513, EC 2.7.1.48). Catalysed by uridine kinase: udk.
- CMP <=> CDP. ATP + CMP <=> ADP + CDP (R00512, EC 2.7.4.25). Catalysed by CMP/dCMP kinase: cmk (KYK33_08715).
- Cytidine => CMP. GTP + Cytidine <=> GDP + CMP (R00517, EC 2.7.1.48). Catalysed by uridine kinase: udk.
- Cytidine => Uridine. Cytidine + H2O <=> Uridine + Ammonia (R01878, EC 3.5.4.5). Catalysed by cytidine deaminase: cdd (KYK33_11095).
- Cytidine <=> Cytosine. Cytidine + Orthophosphate <=> Cytosine + alpha-D-Ribose 1-phosphate (R02296, EC 2.4.2.2). Catalysed by purine/pyrimidine-nucleoside phosphorylase: KYK33_09190.
- dUMP => dUDP. ATP + dUMP <=> ADP + dUDP (R02098, EC 2.7.4.9). Catalysed by dTMP kinase: tmk.
- dUMP => Deoxyuridine. dUMP + H2O <=> Deoxyuridine + Orthophosphate (R02102, EC 3.1.3.5, 3.1.3.89, 3.1.3.-). Catalysed by 5'-nucleotidase: KYK33_09160; 5'-nucleotidase: KYK33_08265; 5'/3'-nucleotidase: surE; 5'-deoxynucleotidase: yfbR; pyrimidine 5'-nucleotidase: yjjG; 5'-nucleotidase / UDP-sugar diphosphatase: ushA.
- Deoxyuridine => dUMP. ATP + Deoxyuridine <=> ADP + dUMP (R02099, EC 2.7.1.21). Catalysed by thymidine kinase: KYK33_08785.
- dCMP => Deoxycytidine. dCMP + H2O <=> Deoxycytidine + Orthophosphate (R01664, EC 3.1.3.5, 3.1.3.89, 3.1.3.-). Catalysed by 5'-nucleotidase: KYK33_09160; 5'-nucleotidase: KYK33_08265; 5'/3'-nucleotidase: surE; 5'-deoxynucleotidase: yfbR; pyrimidine 5'-nucleotidase: yjjG; 5'-nucleotidase / UDP-sugar diphosphatase: ushA.
- dCMP <=> dCDP. ATP + dCMP <=> ADP + dCDP (R01665, EC 2.7.4.25). Catalysed by CMP/dCMP kinase: cmk.
- Deoxycytidine => Deoxyuridine. Deoxycytidine + H2O <=> Deoxyuridine + Ammonia (R02485, EC 3.5.4.5). Catalysed by cytidine deaminase: cdd.
- dCTP => dUTP. dCTP + H2O <=> dUTP + Ammonia (R02325, EC 3.5.4.13). Catalysed by dCTP deaminase: dcd (KYK33_09795).
- dTMP => Thymidine. dTMP + H2O <=> Thymidine + Orthophosphate (R01569, EC 3.1.3.5, 3.1.3.89, 3.1.3.-). Catalysed by 5'-nucleotidase: KYK33_09160; 5'-nucleotidase: KYK33_08265; 5'/3'-nucleotidase: surE; 5'-deoxynucleotidase: yfbR; pyrimidine 5'-nucleotidase: yjjG; 5'-nucleotidase / UDP-sugar diphosphatase: ushA.
- Thymidine => dTMP. ATP + Thymidine <=> ADP + dTMP (R01567, EC 2.7.1.21). Catalysed by thymidine kinase: KYK33_08785.
- dTMP => Thymine. dTMP + H2O <=> Thymine + 2-Deoxy-D-ribose 1-phosphate (R12956, EC 3.2.2.10). Catalysed by pyrimidine/purine-5'-nucleotide nucleosidase: ppnN.
- Thymidine <=> Thymine. Thymidine + Orthophosphate <=> Thymine + 2-Deoxy-D-ribose 1-phosphate (R01570, EC 2.4.2.2, 2.4.2.4). Catalysed by thymidine phosphorylase: deoA (KYK33_03360); purine/pyrimidine-nucleoside phosphorylase: KYK33_09190.
- dTTP => dTMP. dTTP + H2O <=> dTMP + Diphosphate (R11323, EC 3.6.1.9, 3.6.1.-). Catalysed by nucleoside triphosphate diphosphatase: mazG (KYK33_16655); nucleoside triphosphate pyrophosphatase: KYK33_18090.
- Inosine <=> IMP. ATP + Inosine <=> ADP + IMP (R01131, EC 2.7.1.73). Catalysed by inosine kinase: KYK33_11035.
- Adenosine <=> Adenine. Adenosine + Orthophosphate <=> Adenine + alpha-D-Ribose 1-phosphate (R01561, EC 2.4.2.1). Catalysed by purine-nucleoside phosphorylase: deoD; purine-nucleoside/S-methyl-5'-thioadenosine phosphorylase / adenosine deaminase: pgeF; purine/pyrimidine-nucleoside phosphorylase: KYK33_09190.
- Xanthine => Xanthosine 5'-phosphate. Xanthosine 5'-phosphate + Diphosphate <=> Xanthine + 5-Phospho-alpha-D-ribose 1-diphosphate (R02142, EC 2.4.2.22, 2.4.2.8). Catalysed by hypoxanthine phosphoribosyltransferase: hpt; xanthine phosphoribosyltransferase: gpt.
- Xanthosine 5'-phosphate => Xanthosine. Xanthosine 5'-phosphate + H2O <=> Xanthosine + Orthophosphate (R02719, EC 3.1.3.5). Catalysed by 5'-nucleotidase: KYK33_09160; 5'-nucleotidase: KYK33_08265; 5'/3'-nucleotidase: surE; 5'-nucleotidase / UDP-sugar diphosphatase: ushA.
- Xanthosine <=> Xanthine. Xanthosine + Orthophosphate <=> Xanthine + alpha-D-Ribose 1-phosphate (R02297, EC 2.4.2.1). Catalysed by purine-nucleoside phosphorylase: deoD; purine/pyrimidine-nucleoside phosphorylase: KYK33_09190.
- ATP => AMP. ATP + H2O <=> AMP + Diphosphate (R00087, EC 3.6.1.9). Catalysed by nucleoside triphosphate diphosphatase: mazG.
- ATP => dATP. ATP + Formate <=> dATP + CO2 + H2O (R11634, EC 1.1.98.6). Catalysed by ribonucleoside-triphosphate reductase (formate): nrdD (KYK33_14615).
- GTP => GMP. GTP + H2O <=> GMP + Diphosphate (R00426, EC 3.6.1.9). Catalysed by nucleoside triphosphate diphosphatase: mazG.
- GTP => dGTP. GTP + Formate <=> dGTP + CO2 + H2O (R11633, EC 1.1.98.6). Catalysed by ribonucleoside-triphosphate reductase (formate): nrdD.
- UTP => UMP. UTP + H2O <=> UMP + Diphosphate (R00662, EC 3.6.1.9, 3.6.1.-). Catalysed by nucleoside triphosphate diphosphatase: mazG; nucleoside triphosphate pyrophosphatase: KYK33_18090; UTP pyrophosphatase: KYK33_09150.
- UTP => dUTP. UTP + Formate <=> dUTP + CO2 + H2O (R11635, EC 1.1.98.6). Catalysed by ribonucleoside-triphosphate reductase (formate): nrdD.
- CTP => CMP. CTP + H2O <=> CMP + Diphosphate (R00515, EC 3.6.1.9, 3.6.1.-). Catalysed by nucleoside triphosphate diphosphatase: mazG; nucleoside triphosphate pyrophosphatase: KYK33_18090.
- CTP => dCTP. CTP + Formate <=> dCTP + CO2 + H2O (R11636, EC 1.1.98.6). Catalysed by ribonucleoside-triphosphate reductase (formate): nrdD.
- Guanosine <=> GMP. ATP + Guanosine <=> ADP + GMP (R01228, EC 2.7.1.73). Catalysed by inosine kinase: KYK33_11035.
- XTP => Xanthosine 5'-phosphate. XTP + H2O <=> Xanthosine 5'-phosphate + Diphosphate (R02720, EC 3.6.1.66). Catalysed by XTP/dITP diphosphohydrolase: rdgB (KYK33_16510).
- dIDP <=> dITP. ATP + dIDP <=> ADP + dITP (R03530, EC 2.7.4.6). Catalysed by nucleoside-diphosphate kinase: ndk.
- dITP => 2'-Deoxyinosine 5'-phosphate. dITP + H2O <=> 2'-Deoxyinosine 5'-phosphate + Diphosphate (R03531, EC 3.6.1.66). Catalysed by XTP/dITP diphosphohydrolase: rdgB.
- 2'-Deoxyinosine 5'-phosphate => Deoxyinosine. 2'-Deoxyinosine 5'-phosphate + H2O <=> Deoxyinosine + Orthophosphate (R12958, EC 3.1.3.5, 3.1.3.89). Catalysed by 5'-nucleotidase: KYK33_09160; 5'-nucleotidase: KYK33_08265; 5'/3'-nucleotidase: surE; 5'-deoxynucleotidase: yfbR; 5'-nucleotidase / UDP-sugar diphosphatase: ushA.
- Deoxyinosine <=> Hypoxanthine. Deoxyinosine + Orthophosphate <=> Hypoxanthine + 2-Deoxy-D-ribose 1-phosphate (R02748, EC 2.4.2.1). Catalysed by purine-nucleoside phosphorylase: deoD.
- IDP <=> ITP. ATP + IDP <=> ADP + ITP (R00722, EC 2.7.4.6). Catalysed by nucleoside-diphosphate kinase: ndk.
- dAMP <=> dADP. ATP + dAMP <=> ADP + dADP (R01547, EC 2.7.4.3). Catalysed by adenylate kinase: adk.
- dAMP => Deoxyadenosine. dAMP + H2O <=> Deoxyadenosine + Orthophosphate (R02088, EC 3.1.3.5, 3.1.3.89). Catalysed by 5'-nucleotidase: KYK33_09160; 5'-nucleotidase: KYK33_08265; 5'/3'-nucleotidase: surE; 5'-deoxynucleotidase: yfbR; 5'-nucleotidase / UDP-sugar diphosphatase: ushA.
- Deoxyadenosine => Deoxyinosine. Deoxyadenosine + H2O <=> Deoxyinosine + Ammonia (R02556, EC 3.5.4.4). Catalysed by adenosine deaminase: add.
- Deoxyadenosine <=> Adenine. Deoxyadenosine + Orthophosphate <=> Adenine + 2-Deoxy-D-ribose 1-phosphate (R02557, EC 2.4.2.1). Catalysed by purine-nucleoside phosphorylase: deoD.

[Modules complete in this genome]
- Adenine ribonucleotide biosynthesis, IMP => ADP,ATP (M00049)
- Guanine ribonucleotide biosynthesis, IMP => GDP,GTP (M00050)
- Pyrimidine ribonucleotide biosynthesis, UMP => UDP/UTP,CDP/CTP (M00052)
- Deoxyribonucleotide biosynthesis, ADP/GDP/CDP/UDP => dATP/dGTP/dCTP/dUTP (M00053)
- Pyrimidine deoxyribonucleotide biosynthesis, UDP => dTTP (M00938)
